Drug metabolism - other enzymes in Corynebacterium aurimucosum ATCC 700975
Subsystem of 548476.3 (emmamglass/ProbioticsAndWomensHealth), a genome-scale metabolic model of Corynebacterium aurimucosum ATCC 700975. It holds 9 reactions and 9 genes.
The model file names no subsystems; reactions are grouped by the subsystem or pathway that their identifiers have in BiGG, VMH, KEGG or MetaCyc, so a group may be only a fragment of its pathway.
Identifiers like brr:C1N80_08300 are KEGG genes, often of other species, which seem to stand in for this genome's matching genes.

1. ATP:5-fluorouridine 5'-phosphotransferase (rxn11760_c), EC 2.7.1.48
   5-Fluorouridine + ATP ⇌ 5-Fluorouridine monophosphate + ADP + H+  (cytosol)
   Genes: brr:C1N80_08300

2. 5'-deoxy-5-fluorocytidine aminohydrolase (rxn11749_c), EC 3.5.4.5
   5'-Deoxy-5-fluorocytidine + H2O + H+ ⇌ Doxifluridine + NH3  (cytosol)
   Genes: cmin:NCTC10288_02490 or car:cauri_1883

3. 6-Methylthiopurine 5'-Monophosphate Ribonucleotide:Diphosphate Phospho-D-Ribosyltransferase (rxn11766_c), EC 2.4.2.8
   6-Methylmercaptopurine + PRPP ⇌ 6-Methylthioinosine-5'-monophosphate + PPi + H+  (cytosol)
   Genes: car:cauri_2245

4. 6-Thioinosine 5'-Monophosphate:Diphosphate Phospho-D-Ribosyltransferase (rxn11765_c), EC 2.4.2.8
   Mercaptopurine + PRPP ⇌ 6-Thioinosine 5'-monophosphate + PPi + H+  (cytosol)
   Genes: car:cauri_2245

5. 6-thioinosine 5'-monophosphate:NAD+ oxidoreductase (rxn11768_c), EC 1.1.1.205
   6-Thioinosine 5'-monophosphate + H2O + NAD ⇌ 6-Thioxanthine 5'-monophosphate + NADH + H+  (cytosol)
   Genes: car:cauri_0482 or pet:PEIBARAKI_4339 or car:cauri_0481

6. 6-Thioxanthine 5'-Monophosphate:L-Glutamine Amido-Ligase (Amp-Forming) (rxn11772_c), EC 6.3.5.2
   H2O + ATP + L-Glutamine + 6-Thioxanthine 5'-monophosphate ⇌ 6-Thioguanosine monophosphate + PPi + AMP + L-Glutamate + 3 H+  (cytosol)
   Genes: car:cauri_0485

7. 6-Thioguanosine Monophosphate:Diphosphate Phospho-D-Ribosyltransferase (rxn11773_c), EC 2.4.2.8
   Thioguanine + PRPP ⇌ PPi + H+ + 6-Thioguanosine monophosphate  (cytosol)
   Genes: car:cauri_2245

8. 5'-deoxy-5-fluorouridine:phosphate deoxy-alpha-D-ribosyltransferase (rxn11750_c), EC 2.4.2.4
   5-FU + 5-Deoxyribose-1-phosphate → Phosphate + Doxifluridine  (cytosol)
   Genes: car:cauri_1882

9. 5-fluorodeoxyuridine:phosphate deoxy-alpha-D-ribosyltransferase (rxn11758_c), EC 2.4.2.4
   deoxyribose-1-phosphate + 5-FU → Floxuridine + Phosphate  (cytosol)
   Genes: car:cauri_1882

Genes: brr:C1N80_08300, car:cauri_0482, pet:PEIBARAKI_4339, car:cauri_0481, cmin:NCTC10288_02490, car:cauri_1883, car:cauri_0485, car:cauri_2245, car:cauri_1882